akk_GCF_018847135.1 (Zhangjyfree/fast-mic-manuscript): lipid IVA biosynthesis (generic)
Organism: an organism or community that the file does not name
4 reactions and 4 genes.

1. UDP-2,3-bis(3-hydroxytetradecanoyl)glucosamine:2,3-bis-(3-hydroxytetradecanoyl)-alpha-D-glucosaminyl-1-phosphate 2,3-bis(3-hydroxytetradecanoyl)-glucosaminyltransferase, EC 2.4.1.182
   UDP-2,3-bis(3-hydroxytetradecanoyl)glucosamine + Lipid X ⇌ UDP + Lipid A disaccharide  (cytosol)
   Genes: NZ_CP072025_1_2086
   KEGG R04606; MetaNetX MNXR101119

2. ATP:2,3,2',3'-tetrakis(3-hydroxytetradecanoyl)-D-glucosaminyl-beta-D-1,6-glucosaminyl-alpha-phosphate 4-O'-phosphotransferase, EC 2.7.1.130
   ATP + Lipid A disaccharide → H+ + ADP + Lipid IV(A)  (cytosol)
   Genes: NZ_CP072025_1_654
   KEGG R04657; MetaNetX MNXR104762

3. (R)-3-Hydroxytetradecanoly-[acyl-carrier-protein]:UDP-N-acetyl-glucosamine 3-O-(3-hydroxytetradecanoyl)transferase, EC 2.3.1.129
   UDP-N-acetylglucosamine + HMA → UDP-3-O-(beta-hydroxymyristoyl)-N-acetylglucosamine + ACP  (cytosol)
   Genes: NZ_CP072025_1_211
   KEGG R04567; MetaNetX MNXR105028

4. UDP-3-O-[(3R)-3-hydroxymyristoyl]-N-acetylglucosamine amidohydrolase, EC 3.5.1.108
   H2O + UDP-3-O-(beta-hydroxymyristoyl)-N-acetylglucosamine ⇌ Acetate + UDP-3-O-(beta-hydroxymyristoyl)-D-glucosamine  (cytosol)
   Genes: NZ_CP072025_1_2283
   KEGG R04587; MetaNetX MNXR105110